Drug metabolism - cytochrome P450 in an organism or community that the file does not name
Subsystem of LR_RA_Cellulose (itsamit/BovineGut), a genome-scale metabolic model of an organism or community that the file does not name. It holds 6 reactions and 6 genes.
The model file names no subsystems; reactions are grouped by the subsystem or pathway that their identifiers have in BiGG, VMH, KEGG or MetaCyc, so a group may be only a fragment of its pathway.

1. 4-hydroxy-5-phenyltetrahydro-1,3-oxazin-2-one:NAD+ oxidoreductase (rxn11838_c0ra), EC 1.1.1.1
   4-Hydroxy-5-phenyltetrahydro-1,3-oxazin-2-one + NAD <-> 5-Phenyl-1,3-oxazinane-2,4-dione + NADH + H+  (c0ra)
   Genes: fig|6666666.1104744.peg.3680 or fig|6666666.1104744.peg.3371 or fig|6666666.1104744.peg.3437

2. alcophosphamide:NAD+ oxidoreductase (rxn11809_c0ra), EC 1.1.1.1
   Aldophosphamide + NADH + H+ <-> Alcophosphamide + NAD  (c0ra)
   Genes: fig|6666666.1104744.peg.3371 or fig|6666666.1104744.peg.3437 or fig|6666666.1104744.peg.3680

3. 2-phenyl-1,3-propanediol monocarbamate:NAD+ oxidoreductase (rxn11834_c0ra), EC 1.1.1.1
   2-Phenyl-1,3-propanediol monocarbamate + NAD <-> 3-Carbamoyl-2-phenylpropionaldehyde + NADH + H+  (c0ra)
   Genes: fig|6666666.1104744.peg.3680 or fig|6666666.1104744.peg.3437 or fig|6666666.1104744.peg.3371

4. 4-hydroxy-5-phenyltetrahydro-1,3-oxazin-2-one:NAD+ oxidoreductase (rxn11838_c0lr), EC 1.1.1.1
   4-Hydroxy-5-phenyltetrahydro-1,3-oxazin-2-one + NAD <-> 5-Phenyl-1,3-oxazinane-2,4-dione + NADH + H+  (c0lr)
   Genes: fig|6666666.1104740.peg.1532 or fig|6666666.1104740.peg.1872 or fig|6666666.1104740.peg.721

5. alcophosphamide:NAD+ oxidoreductase (rxn11809_c0lr), EC 1.1.1.1
   Aldophosphamide + NADH + H+ <-> Alcophosphamide + NAD  (c0lr)
   Genes: fig|6666666.1104740.peg.721 or fig|6666666.1104740.peg.1872 or fig|6666666.1104740.peg.1532

6. 2-phenyl-1,3-propanediol monocarbamate:NAD+ oxidoreductase (rxn11834_c0lr), EC 1.1.1.1
   2-Phenyl-1,3-propanediol monocarbamate + NAD <-> 3-Carbamoyl-2-phenylpropionaldehyde + NADH + H+  (c0lr)
   Genes: fig|6666666.1104740.peg.1532 or fig|6666666.1104740.peg.1872 or fig|6666666.1104740.peg.721

Genes: fig|6666666.1104744.peg.3680, fig|6666666.1104744.peg.3371, fig|6666666.1104744.peg.3437, fig|6666666.1104740.peg.1532, fig|6666666.1104740.peg.1872, fig|6666666.1104740.peg.721